One subsystem of AAA044D11 (joshamilton/Hamilton_acI_2017), a genome-scale metabolic model of an organism or community that the file does not name: 18 reactions and 5 genes.
The model file names no subsystems; reactions are grouped by the subsystem or pathway that their identifiers have in BiGG, VMH, KEGG or MetaCyc, so a group may be only a fragment of its pathway.

reaction | equation | compartment | EC | gene rule | PMID
(S)-3-Hydroxytetradecanoyl-CoA hydro-lyase | (S)-3-Hydroxytetradecanoyl-CoA ⇌ (2E)-Tetradecenoyl-CoA | cytosol | 4.2.1.17, 4.2.1.74 | AAA044D11_CDS_1517 or AAA044D11_CDS_1495 | -
Lauroyl-CoA:acetyl-CoA C-acyltransferase | Lauroyl-CoA ⇌ 3-Oxotetradecanoyl-CoA | cytosol | 2.3.1.16 | AAA044D11_CDS_1579 or AAA044D11_CDS_1496 | -
(S)-3-Hydroxytetradecanoyl-CoA:NAD+ oxidoreductase | (S)-3-Hydroxytetradecanoyl-CoA ⇌ 3-Oxotetradecanoyl-CoA | cytosol | 1.1.1.211, 1.1.1.35 | unknown gene and (AAA044D11_CDS_2026 or AAA044D11_CDS_1495) | -
(S)-Hydroxydecanoyl-CoA:NAD+ oxidoreductase | (S)-Hydroxydecanoyl-CoA ⇌ 3-Oxodecanoyl-CoA | cytosol | 1.1.1.211, 1.1.1.35 | unknown gene and (AAA044D11_CDS_2026 or AAA044D11_CDS_1495) | -
Octanoyl-CoA:acetyl-CoA C-acyltransferase | Octanoyl-CoA ⇌ 3-Oxodecanoyl-CoA | cytosol | 2.3.1.16 | AAA044D11_CDS_1579 or AAA044D11_CDS_1496 | -
(S)-Hydroxydecanoyl-CoA hydro-lyase | (S)-Hydroxydecanoyl-CoA ⇌ (2E)-Decenoyl-CoA | cytosol | 4.2.1.17, 4.2.1.74 | AAA044D11_CDS_1517 or AAA044D11_CDS_1495 | -
(S)-3-Hydroxydodecanoyl-CoA hydro-lyase | (S)-3-Hydroxydodecanoyl-CoA ⇌ (2E)-Dodecenoyl-CoA | cytosol | 4.2.1.17, 4.2.1.74 | AAA044D11_CDS_1517 or AAA044D11_CDS_1495 | -
Hexanoyl-CoA:acetyl-CoA C-acyltransferase | Hexanoyl-CoA ⇌ 3-Oxooctanoyl-CoA | cytosol | 2.3.1.16 | AAA044D11_CDS_1579 or AAA044D11_CDS_1496 | -
(S)-Hydroxyoctanoyl-CoA:NAD+ oxidoreductase | (S)-Hydroxyoctanoyl-CoA ⇌ 3-Oxooctanoyl-CoA | cytosol | 1.1.1.211, 1.1.1.35 | unknown gene and (AAA044D11_CDS_2026 or AAA044D11_CDS_1495) | -
(S)-3-Hydroxyhexadecanoyl-CoA:NAD+ oxidoreductase | (S)-3-Hydroxyhexadecanoyl-CoA ⇌ 3-Oxopalmitoyl-CoA | cytosol | 1.1.1.211, 1.1.1.35 | unknown gene and (AAA044D11_CDS_2026 or AAA044D11_CDS_1495) | -
myristoyl-CoA:acetylCoA C-myristoyltransferase | Myristoyl-CoA ⇌ 3-Oxopalmitoyl-CoA | cytosol | 2.3.1.155, 2.3.1.16 | AAA044D11_CDS_1579 or AAA044D11_CDS_1496 | -
(S)-3-Hydroxydodecanoyl-CoA:NAD+ oxidoreductase | (S)-3-Hydroxydodecanoyl-CoA ⇌ 3-Oxododecanoyl-CoA | cytosol | 1.1.1.211, 1.1.1.35 | unknown gene and (AAA044D11_CDS_2026 or AAA044D11_CDS_1495) | -
Decanoyl-CoA:acetyl-CoA C-acyltransferase | Decanoyl-CoA ⇌ 3-Oxododecanoyl-CoA | cytosol | 2.3.1.16 | AAA044D11_CDS_1579 or AAA044D11_CDS_1496 | -
(S)-Hydroxyhexanoyl-CoA hydro-lyase | (S)-Hydroxyhexanoyl-CoA ⇌ (2E)-Hexenoyl-CoA | cytosol | 4.2.1.-, 4.2.1.17, 4.2.1.74 | AAA044D11_CDS_1517 or AAA044D11_CDS_1495 | -
Acetyl-CoA:acetyl-CoA C-acetyltransferase | Butyryl-CoA ⇌ 3-Oxohexanoyl-CoA | cytosol | 2.3.1.16, 2.3.1.9 | (AAA044D11_CDS_1579 or AAA044D11_CDS_1496) or AAA044D11_CDS_1579 | -
(S)-Hydroxyhexanoyl-CoA:NAD+ oxidoreductase | (S)-Hydroxyhexanoyl-CoA ⇌ 3-Oxohexanoyl-CoA | cytosol | 1.1.1.211, 1.1.1.35 | unknown gene and (AAA044D11_CDS_2026 or AAA044D11_CDS_1495) | -
(S)-3-Hydroxyhexadecanoyl-CoA hydro-lyase | (S)-3-Hydroxyhexadecanoyl-CoA ⇌ (2E)-Hexadecenoyl-CoA | cytosol | 4.2.1.17, 4.2.1.74 | AAA044D11_CDS_1517 or AAA044D11_CDS_1495 | -
(S)-Hydroxyoctanoyl-CoA hydro-lyase | (S)-Hydroxyoctanoyl-CoA ⇌ (2E)-Octenoyl-CoA | cytosol | 4.2.1.17, 4.2.1.74 | AAA044D11_CDS_1517 or AAA044D11_CDS_1495 | -

Subsystem: Fatty acid elongation